One subsystem of SRR9220463.asm1 (Gibbons-Lab/2021_microbiome_course_data), a genome-scale metabolic model of an organism or community that the file does not name: 8 reactions and 7 genes.
The model file names no subsystems; reactions are grouped by the subsystem or pathway that their identifiers have in BiGG, VMH, KEGG or MetaCyc, so a group may be only a fragment of its pathway.

1. Alkaline phosphatase
   Dihydroxyacetone phosphate + H2O -> Dihydroxyacetone + Phosphate  (cytosol)
   Genes: k141_32_130

2. Glycerate kinase
   ATP + (R)-Glycerate -> 3-Phospho-D-glycerate + ADP + H+  (cytosol)
   Genes: k141_109_3 or k141_148_109

3. Glycerophosphodiester phosphodiesterase (Glycerophosphocholine)
   Sn-Glycero-3-phosphocholine + H2O -> Choline + Glycerol 3-phosphate + H+  (extracellular space)
   Genes: k141_240_10 or k141_75_105

4. Glycerophosphodiester phosphodiesterase (Glycerophosphoethanolamine)
   Glycerophosphoglycerol + H2O -> Glycerol 3-phosphate + Glycerol + H+  (extracellular space)
   Genes: k141_240_10 or k141_75_105

5. Glycerophosphodiester phosphodiesterase (Glycerophosphoserine)
   Glycerophosphoserine + H2O -> Glycerol 3-phosphate + H+ + L-Serine  (extracellular space)
   Genes: k141_240_10 or k141_75_105

6. Glycerophosphodiester phosphodiesterase (Glycerophosphoglycerol)
   Glycerophosphoglycerol [extracellular space] + H2O [cytosol] -> Glycerol 3-phosphate [cytosol] + Glycerol [cytosol] + H+ [cytosol]
   Genes: k141_240_10 or k141_75_105

7. Glycerol kinase (reversible)
   ATP + Glycerol -> ADP + Glycerol 3-phosphate + H+  (cytosol)
   Genes: k141_130_93

8. NAD diphosphatase, peroxisomal
   H2O + NAD+ <-> AMP + NMN + 2 H+  (cytosol)
   Genes: k141_186_88

Genes: k141_32_130, k141_109_3, k141_148_109, k141_130_93, k141_240_10, k141_75_105, k141_186_88

Subsystem: Lipid Metabolism